1-Acyl-sn-glycero-3-phosphoglycerol (N-C18:0) metabolism (SMP0701992)

Organism: Xanthomonas campestris pv. campestris (strain ATCC 33913 / DSM 3586 / NCPPB 528 / LMG 568 / P 25)
Category: Metabolite Pathway / Metabolic
Propagated by homology from SMP0653507

Summary
The metabolism of 1-Acyl-sn-glycero-3-phosphoethanolamine compounds represents a tightly coordinated sequence of biosynthetic and degradative processes that connect lipid metabolism with central carbon pathways such as glycolysis. The pathway typically begins with the formation of glycerol 3-phosphate, generated through the NADPH-dependent reduction of dihydroxyacetone phosphate (DHAP) by glycerol-3-phosphate dehydrogenase, linking the lipid pathway to glycolytic intermediates. This glycerol 3-phosphate then serves as a foundational scaffold for phospholipid biosynthesis. In the first acylation step, glycerol-3-phosphate acyltransferase transfers an acyl group from a corresponding acyl-CoA (such as lauroyl-, myristoyl-, or palmitoyl-CoA) to the sn-1 position, producing a lysophosphatidic acid (LysoPA) species. A second acyl chain, typically unsaturated, is added at the sn-2 position by 1-acylglycerol-3-phosphate O-acyltransferase, forming a fully acylated phosphatidic acid (PA). This PA is then activated by CDP-diglyceride synthetase using cytidine triphosphate (CTP) to yield CDP-diacylglycerol (CDP-DG), a key intermediate in the biosynthesis of phospholipids. Through the action of phosphatidylserine synthase, L-serine is incorporated to form phosphatidylserine (PS), which is subsequently decarboxylated by phosphatidylserine decarboxylase to produce phosphatidylethanolamine (PE). This PE can then undergo N-acylation of its ethanolamine headgroup, catalyzed by phospholipase A1, which transfers an additional acyl group (often saturated) from an acyl-CoA to form 1-Acyl-sn-glycero-3-phosphoethanolamine (N-acyl-PE). At this point, the N-acyl-PE molecule may function as a membrane-associated signaling or structural lipid. However, it can also be routed back into central metabolism. Glycerophosphoryl diester phosphodiesterase hydrolyzes the compound to yield 1-acyl-sn-glycerol 3-phosphate, ethanolamine, and a proton. The liberated ethanolamine is further catabolized by ethanolamine ammonia-lyase, which converts it into acetaldehyde and ammonia. Acetaldehyde is then oxidized by acetaldehyde dehydrogenase in the presence of NAD⁺ and Coenzyme A to form acetyl-CoA, a core metabolic intermediate that feeds directly into the TCA cycle or glycolysis via the acetyl-CoA.